One subsystem of allOutput (diCenzo-GC/S_meliloti_pSymA_swapping), a genome-scale metabolic model of an organism or community that the file does not name: 10 reactions and 8 genes.
The model file names no subsystems; reactions are grouped by the subsystem or pathway that their identifiers have in BiGG, VMH, KEGG or MetaCyc, so a group may be only a fragment of its pathway.

- H2O + N-acetyl-LL-2,6-diaminopimelate ⇌ Acetate + LL-2,6-Diaminopimelate in the cytosol. N6-Acetyl-LL-2,6-diaminoheptanedioate amidohydrolase (EC 3.5.1.47), encoded by smc02256 or (smc02256).
- H2O + N-Succinyl-L-2,6-diaminopimelate ⇌ Succinate + LL-2,6-Diaminopimelate in the cytosol. N-Succinyl-LL-2,6-diaminoheptanedioate amidohydrolase (EC 3.5.1.18), encoded by smc01096 or (smc01096).
- LL-2,6-Diaminopimelate ⇌ meso-2,6-Diaminopimelate in the cytosol. LL-2,6-Diaminoheptanedioate 2-epimerase (EC 5.1.1.7), encoded by smc03856 or (smc03856).
- H+ + meso-2,6-Diaminopimelate → CO2 + L-Lysine in the cytosol. meso-2,6-Diaminoheptanedioate carboxy-lyase (EC 4.1.1.20), encoded by smc00723 or (smc00723).
- ATP + meso-2,6-Diaminopimelate + UDP-N-acetylmuramoyl-L-alanyl-D-glutamate → H+ + Phosphate + ADP + UDP-N-acetylmuramoyl-L-alanyl-D-gamma-glutamyl-meso-2-6-diaminopimelate in the cytosol. UDP-N-acetylmuramoyl-L-alanyl-D-glutamate:meso-2,6- (EC 6.3.2.13), encoded by smc01861 or (smc01861).
- ATP + Ala-Ala + UDP-N-acetylmuramoyl-L-alanyl-D-gamma-glutamyl-meso-2-6-diaminopimelate → H+ + Phosphate + ADP + UDP-N-acetylmuramoyl-L-alanyl-D-glutamyl-6-carboxy-L-lysyl-D-alanyl- D-alanine in the cytosol. UDP-N-acetylmuramoyl-L-alanyl-D-glutamyl-meso-2,6- (EC 6.3.2.10, 6.3.2.15), encoded by smc01862 or smc01862.
- L-2-Amino-6-oxopimelate → H2O + H+ + tetrahydrodipicolinate in the cytosol. rxn03012 (EC 3.5.99.-), spontaneous (no gene).
- NADP + tetrahydrodipicolinate ⇌ NADPH + H+ + Dihydrodipicolinate in the cytosol. 2,3,4,5-Tetrahydrodipicolinate:NADP+ oxidoreductase (EC 1.3.1.26), encoded by smc02837 or smc02837.
- H2O + Succinyl-CoA + tetrahydrodipicolinate ⇌ CoA + N-Succinyl-L-2-amino-6-oxopimelate in the cytosol. Succinyl-CoA:2,3,4,5-tetrahydropyridine-2,6-dicarboxylate (EC 2.3.1.117), encoded by smc01732 or (smc01732).
- L-Glutamate + N-Succinyl-L-2-amino-6-oxopimelate → 2-Oxoglutarate + N-Succinyl-L-2,6-diaminopimelate in the cytosol. N-Succinyl-L-2,6-diaminoheptanedioate:2-ocoglytarate (EC 2.6.1.17), encoded by unknown gene.

Genes: smc00723, smc02256, smc01096, smc03856, smc01861, smc02837, smc01732, smc01862

Subsystem: Lysine biosynthesis